Streptomycin biosynthesis in an organism or community that the file does not name
Subsystem of model (segrelab/GEM-mit1002), a genome-scale metabolic model of an organism or community that the file does not name. It holds 6 reactions and 7 genes.
The model file names no subsystems; reactions are grouped by the subsystem or pathway that their identifiers have in BiGG, VMH, KEGG or MetaCyc, so a group may be only a fragment of its pathway.

1. dTTP:alpha-D-glucose-1-phosphate thymidylyltransferase (rxn01675_c0), EC 2.7.7.24
   Glucose-1-phosphate + TTP → PPi + dTDPglucose  (cytosol)
   Genes: rfbA [WP_049588896.1]
   Rhea 15228; KEGG R02328; MetaNetX MNXR140045, MNXR141930

2. dTDPglucose 4,6-hydro-lyase (rxn01997_c0), EC 4.2.1.46
   dTDPglucose → H2O + dTDP-4-oxo-6-deoxy-D-glucose  (cytosol)
   Genes: G_WP_049587985.1 [WP_049587985.1] and rfbB [WP_049588899.1]
   Rhea 17224; KEGG R06513; MetaNetX MNXR104761

3. dTDP-4-dehydro-6-deoxy-D-glucose 3,5-epimerase (rxn02000_c0), EC 5.1.3.13
   dTDP-4-oxo-6-deoxy-D-glucose ⇌ dTDP-4-oxo-L-rhamnose  (cytosol)
   Genes: rfbC [WP_049588897.1]
   Rhea 16972; KEGG R06514; MetaNetX MNXR104759

4. dTDP-6-deoxy-L-mannose:NADP+ 4-oxidoreductase (rxn02003_c0), EC 1.1.1.133
   NADP + dTDP-rhamnose ⇌ NADPH + H+ + dTDP-4-oxo-L-rhamnose  (cytosol)
   Genes: rfbD [WP_049588898.1]
   Rhea 21799; KEGG R02777; MetaNetX MNXR104760, MNXR141963

5. 1D-myo-Inositol 3-phosphate phosphohydrolase (rxn00883_c0), EC 3.1.3.25
   H2O + Inositol 3-phosphate → Phosphate + L-Inositol  (cytosol)
   Genes: suhB [WP_014950183.1]
   Rhea 30742, 30740; KEGG R01187; MetaNetX MNXR101574

6. ATP:D-glucose 6-phosphotransferase (rxn00216_c0), EC 2.7.1.2, 2.7.1.1
   ATP + D-Glucose ⇌ ADP + H+ + D-glucose-6-phosphate  (cytosol)
   Genes: G_WP_049587592.1 [WP_049587592.1]
   Rhea 17828; KEGG R00299; MetaNetX MNXR140070, MNXR100612

Genes: rfbC, G_WP_049587985.1, rfbB, rfbA, suhB, G_WP_049587592.1, rfbD